Lactobacillus fermentum strain S13 (Tjmoutinho/Lactobacillus): genome-scale metabolic model of Limosilactobacillus fermentum
File 1613.138.xml in the GitHub repository Tjmoutinho/Lactobacillus.

The model has 1069 reactions, 1162 metabolites and 538 genes. Metabolites by compartment: cytosol 1079, extracellular 83.
The model file names no subsystems; reactions are grouped by the subsystem or pathway that their identifiers have in BiGG, VMH, KEGG or MetaCyc, so a group may be only a fragment of its pathway.

Subsystems (reactions, genes):
- Reactions with no subsystem: 288, 213
- Transport: 91, 68
- Exchange and demand reactions: 84, 0
- Purine metabolism: 48, 45
- Pyrimidine metabolism: 42, 41
- Arginine and proline metabolism: 26, 23
- Glycine, serine and threonine metabolism: 20, 28
- Glycolysis / Gluconeogenesis: 18, 30
- Fatty acid biosynthesis: 18, 4
- Porphyrin and chlorophyll metabolism: 17, 3
- Galactose metabolism: 15, 12
- Pentose phosphate pathway: 15, 22
- Fatty acid elongation: 14, 3
- Cysteine and methionine metabolism: 14, 15
- Pantothenate and CoA biosynthesis: 11, 6
- Alanine, aspartate and glutamate metabolism: 11, 14
- Pentose and glucuronate interconversions: 11, 15
- Folate biosynthesis: 10, 6
- Histidine metabolism: 10, 11
- Amino sugar and nucleotide sugar metabolism: 10, 9
- Biosynthesis of unsaturated fatty acids: 10, 1
- Ubiquinone and other terpenoid-quinone biosynthesis: 10, 8
- Starch and sucrose metabolism: 9, 12
- Glycerophospholipid metabolism: 9, 10
- One carbon pool by folate: 9, 6
- Terpenoid backbone biosynthesis: 9, 8
- Propanoate metabolism: 8, 8
- Primary bile acid biosynthesis: 8, 5
- Riboflavin metabolism: 8, 7
- Thiamine metabolism: 8, 10
- Pyruvate metabolism: 8, 13
- Nicotinate and nicotinamide metabolism: 8, 8
- Peptidoglycan biosynthesis: 7, 5
- Lysine biosynthesis: 7, 4
- Vitamin B6 metabolism: 7, 5
- Naphthalene degradation: 7, 6
- Anthocyanin biosynthesis: 6, 1
- Valine, leucine and isoleucine degradation: 6, 4
- Citrate cycle (TCA cycle): 5, 3
- Phenylalanine, tyrosine and tryptophan biosynthesis: 5, 4
- Glyoxylate and dicarboxylate metabolism: 5, 4
- Phenylalanine metabolism: 4, 5
- Fructose and mannose metabolism: 4, 4
- Streptomycin biosynthesis: 4, 5
- Atrazine degradation: 4, 3
- Geraniol degradation: 4, 2
- Retinol metabolism: 4, 6
- Tryptophan metabolism: 4, 3
- Glutathione metabolism: 3, 9
- alpha-Linolenic acid metabolism: 3, 1
- Taurine and hypotaurine metabolism: 3, 3
- Fatty Acid Degradation: 3, 7
- Butanoate metabolism: 3, 3
- superpathway of chorismate metabolism: 3, 1
- Drug metabolism - cytochrome P450: 3, 5
- D-Glutamine and D-glutamate metabolism: 3, 3
- Benzoate degradation: 2, 2
- Limonene and pinene degradation: 2, 1
- Methane metabolism: 2, 3
- Lipopolysaccharide biosynthesis: 2, 3
- Ascorbate and aldarate metabolism: 2, 2
- Inositol phosphate metabolism: 2, 1
- Steroid biosynthesis: 2, 1
- Ether lipid metabolism: 2, 1
- Polycyclic aromatic hydrocarbon degradation: 2, 1
- Lysine degradation: 2, 1
- Chloroalkane and chloroalkene degradation: 2, 5
- beta-Alanine metabolism: 2, 2
- Carbon fixation in photosynthetic organisms: 2, 3
- D-Alanine metabolism: 2, 2
- Carotenoid biosynthesis: 2, 3
- Glycerolipid metabolism: 2, 6
- Zeatin biosynthesis: 2, 1
- Drug metabolism - other enzymes: 2, 2
- S-adenosyl-L-methionine cycle I: 1, 1
- superpathway of purines degradation in plants: 1, 1
- homospermidine biosynthesis: 1, 1
- (aminomethyl)phosphonate degradation: 1, 1
- Tropane, piperidine and pyridine alkaloid biosynthesis: 1, 1
- Phosphonate and phosphinate metabolism: 1, 1
- 2-deoxy-D-glucose 6-phosphate degradation: 1, 1
- pyruvate fermentation to opines: 1, 1
- L-proline biosynthesis II (from arginine): 1, 1
- fructan biosynthesis: 1, 2
- glycerol degradation I: 1, 1
- citrate lyase activation: 1, 1
- Sphingolipid metabolism: 1, 4
- Clavulanic acid biosynthesis: 1, 2
- Aminobenzoate degradation: 1, 1
- acetyl-CoA fermentation to butanoate II: 1, 1
- Synthesis and degradation of ketone bodies: 1, 1
- 1,3-propanediol biosynthesis (engineered): 1, 1
- Lipoic acid metabolism: 1, 3
- succinoglycan biosynthesis: 1, 1
- Flavone and flavonol biosynthesis: 1, 1
- rubber biosynthesis: 1, 1
- Nitrogen metabolism: 1, 1
- sophoraflavanone G biosynthesis: 1, 1
- heterolactic fermentation: 1, 1
- ATP biosynthesis: 1, 5
- superpathway of methylglyoxal degradation: 1, 4
- aerobic respiration I (cytochrome c): 1, 1
- dibenzothiophene desulfurization: 1, 2
- Toluene degradation: 1, 1
- Cyanoamino acid metabolism: 1, 1
- Metabolism of xenobiotics by cytochrome P450: 1, 5
- Glycosphingolipid biosynthesis - ganglio series: 1, 1
- L-methionine salvage from L-homocysteine: 1, 1
- L-lysine biosynthesis V: 1, 1
- Sesquiterpenoid and triterpenoid biosynthesis: 1, 1
- superpathway of cytosolic glycolysis (plants), pyruvate dehydrogenase and TCA cycle: 1, 1
- Styrene degradation: 1, 1
- C5-Branched dibasic acid metabolism: 1, 1
- Tyrosine metabolism: 1, 5
- sedoheptulose bisphosphate bypass: 1, 2
- Polyketide sugar unit biosynthesis: 1, 1
- pentose phosphate pathway (oxidative branch) I: 1, 1
- superpathway of pentose and pentitol degradation: 1, 1
- Sulfur metabolism: 1, 0
- poly(ribitol phosphate) wall teichoic acid biosynthesis I (B. subtilis): 1, 0
- enterobacterial common antigen biosynthesis: 1, 0
- L-isoleucine degradation I: 1, 0
- L-leucine degradation I: 1, 0

Biomass reaction GramPositiveBiomass auto biomass: 41.2914 ATP + 0.00793966 NAD + 0.00793966 NADP + 0.00793966 CoA + 0.00793966 FAD + 0.00793966 Pyridoxal phosphate + 0.00793966 S-Adenosyl-L-methionine + 0.261005 L-Glutamate + 0.00793966 Heme + 0.00793966 Mn2+ + 0.409331 Glycine + 0.00793966 Zn2+ + 0.267561 L-Alanine + 0.0424026 GTP + 0.323695 L-Lysine + 0.148326 L-Aspartate + 0.00793966 GSH + 0.00793966 Sulfate + 0.193398 L-Arginine + 0.0261242 CTP + 0.261005 L-Glutamine + 0.216753 L-Serine + 0.00793966 TPP + 0.00793966 Cu2+ + 0.113498 L-Methionine + 0.0282247 UTP + 0.00793966 Ca2+ + 0.0544956 L-Tryptophan + 0.176189 L-Phenylalanine + 41.257 H+ + 0.11104 L-Tyrosine + 0.056954 L-Cysteine + 0.00793966 Tetrahydrofolate + 0.00793966 Cl- + 0.34746 L-Leucine + 0.0128317 dATP + 0.00793966 Putrescine + 0.0819482 L-Histidine + 0.161028 L-Proline + 0.148326 L-Asparagine + 0.00793966 Co2+ + 0.307716 L-Valine + 0.186842 L-Threonine + 0.00793966 Calomide + 0.00793966 10-Formyltetrahydrofolate + 0.00793966 K+ + 0.00793966 Riboflavin + 0.014041 dGTP + 0.00793966 Mg + 0.00793966 Spermidine + 0.270429 L-Isoleucine + 0.00793966 5-Methyltetrahydrofolate + 0.014041 dCTP + 0.0128317 TTP + 0.00793966 Siroheme + 0.00180606 Bactoprenyl diphosphate + 0.00793966 Fe2+ + 0.00793966 fe3 + 0.00180606 tcam + 0.00793966 ACP + 0.00793966 2-Demethylmenaquinone 8 + 0.00793966 Menaquinone 8 + 0.00858713 phosphatidylethanolamine dioctadecanoyl + 0.00858713 Phosphatidylglycerol dioctadecanoyl + 0.00793966 Ubiquinone-8 + 0.00180606 Peptidoglycan polymer (n subunits) + 0.00180606 glycerol teichoic acid (n=45), linked, unsubstituted + 0.00180606 glycerol teichoic acid (n=45), linked, D-ala substituted + 0.00180606 glycerol teichoic acid (n=45), linked, glucose substituted + 0.00858713 Diisoheptadecanoylphosphatidylethanolamine + 0.00858713 Dianteisoheptadecanoylphosphatidylethanolamine + 0.00858713 Diisoheptadecanoylphosphatidylglycerol + 0.00858713 Dianteisoheptadecanoylphosphatidylglycerol + 0.00180606 Stearoyllipoteichoic acid (n=24), linked, unsubstituted + 0.00180606 Isoheptadecanoyllipoteichoic acid (n=24), linked, unsubstituted + 0.00180606 Anteisoheptadecanoyllipoteichoic acid (n=24), linked, unsubstituted + 0.00180606 Stearoyllipoteichoic acid (n=24), linked, glucose substituted + 0.00180606 Isoheptadecanoyllipoteichoic acid (n=24), linked, glucose substituted + 0.00180606 Anteisoheptadecanoyllipoteichoic acid (n=24), linked, glucose substituted + 0.00180606 Stearoyllipoteichoic acid (n=24), linked, N-acetyl-D-glucosamine + 0.00180606 Isoheptadecanoyllipoteichoic acid (n=24), linked, N-acetyl-D-glucosamine + 0.00180606 Anteisoheptadecanoyllipoteichoic acid (n=24), linked, N-acetyl-D-glucosamine + 0.00180606 Stearoyllipoteichoic acid (n=24), linked, D-alanine substituted + 0.00180606 Isoheptadecanoyllipoteichoic acid (n=24), linked, D-alanine substituted + 0.00180606 Anteisoheptadecanoyllipoteichoic acid (n=24), linked, D-alanine substituted + 0.00858713 Stearoylcardiolipin (B. subtilis) + 0.00858713 Isoheptadecanoylcardiolipin (B. subtilis) + 0.00858713 Anteisoheptadecanoylcardiolipin (B. subtilis) + Protein biosynthesis + DNA replication + RNA transcription => 45.354 H2O + 41.257 ADP + 41.2491 Phosphate + 0.184892 PPi + 0.00793966 Dimethylbenzimidazole + 0.00793966 Cobinamide + Biomass + 0.00793966 apo-ACP + 0.00722423 Peptidoglycan polymer (n-1 subunits)